One subsystem of TBepi3207 (joshamilton/Hamilton_acI_2017), a genome-scale metabolic model of an organism or community that the file does not name: 3 reactions and 4 genes.
The model file names no subsystems; reactions are grouped by the subsystem or pathway that their identifiers have in BiGG, VMH, KEGG or MetaCyc, so a group may be only a fragment of its pathway.

- CELB → 2 D-Glucose in the cytosol. 1,4-beta-D-Glucan glucohydrolase (EC 3.2.1.21, 3.2.1.74), encoded by TBepi3207_CDS_1288 or TBepi3207_CDS_1945.
- CELB → 2 beta-D-Glucose in the cytosol. beta-D-Glucoside glucohydrolase (EC 3.2.1.21), encoded by TBepi3207_CDS_1288 or TBepi3207_CDS_1945.
- Maltose → 2 D-Glucose in the cytosol. alpha-D-Glucoside glucohydrolase (EC 3.2.1.20), encoded by TBepi3207_CDS_2571 or TBepi3207_CDS_1779.

Genes: TBepi3207_CDS_1288, TBepi3207_CDS_1945, TBepi3207_CDS_2571, TBepi3207_CDS_1779

Subsystem: Starch and sucrose metabolism